L-arginine biosynthesis III (via N-acetyl-L-citrulline) in an organism or community that the file does not name
Subsystem of GCA_000018045.1 (dienerlab/2026_strain_course), a genome-scale metabolic model of an organism or community that the file does not name. It holds 10 reactions and 11 genes.

- H2O + 2 ATP + L-Glutamine + H2CO3 → Phosphate + 2 H+ + 2 ADP + L-Glutamate + Carbamoylphosphate in the cytosol. hydrogen-carbonate:L-glutamine amido-ligase (ADP-forming, carbamate-phosphorylating) (EC 6.3.5.5), encoded by CP000822_1_2789 and CP000822_1_2790.
- L-Glutamate + Acetyl-CoA → H+ + CoA + N-Acetyl-L-glutamate in the cytosol. Acetyl-CoA:L-glutamate N-acetyltransferase (EC 2.3.1.1), encoded by CP000822_1_2520 or CP000822_1_3481.
- ATP + N-Acetyl-L-glutamate ⇌ ADP + n-acetylglutamyl-phosphate in the cytosol. ATP:N-acetyl-L-glutamate 5-phosphotransferase (EC 2.7.2.8), encoded by CP000822_1_2521.
- Phosphate + NADP + 2-Acetamido-5-oxopentanoate ⇌ H+ + NADPH + n-acetylglutamyl-phosphate in the cytosol. N-acetyl-L-glutamate-5-semialdehyde:NADP+ 5-oxidoreductase (phosphrylating) (EC 1.2.1.38), encoded by CP000822_1_2522.
- 2-Oxoglutarate + N-Acetylornithine ⇌ L-Glutamate + 2-Acetamido-5-oxopentanoate in the cytosol. N2-Acetyl-L-ornithine:2-oxoglutarate aminotransferase (EC 2.6.1.11), encoded by CP000822_1_1476 or CP000822_1_3339 or CP000822_1_3968.
- H2O + N-Acetylornithine ⇌ Acetate + Ornithine in the cytosol. N2-Acetyl-L-ornithine amidohydrolase (EC 3.5.1.16), encoded by CP000822_1_2523.
- H2O + N-Acetyl-L-citrulline ⇌ Acetate + Citrulline in the cytosol. N-acetyl-L-citrulline amidohydrolase (EC 3.5.1.16), encoded by CP000822_1_2523.
- ATP + L-Aspartate + Citrulline → PPi + 2 H+ + AMP + L-Argininosuccinate in the cytosol. L-Citrulline:L-aspartate ligase (AMP-forming) (EC 6.3.4.5), encoded by CP000822_1_3799.
- L-Argininosuccinate ⇌ Fumarate + L-Arginine in the cytosol. 2-(Nomega-L-arginino)succinate arginine-lyase (fumarate-forming) (EC 4.3.2.1), encoded by CP000822_1_2520.
- NH3 + 2 ATP + H2CO3 → Phosphate + 2 H+ + 2 ADP + Carbamoylphosphate in the cytosol. rxn07456 (EC 6.3.5.5), encoded by CP000822_1_2789 and CP000822_1_2790.

Genes: CP000822_1_2520, CP000822_1_3481, CP000822_1_2789, CP000822_1_2790, CP000822_1_2523, CP000822_1_3799, CP000822_1_1476, CP000822_1_3339, CP000822_1_3968, CP000822_1_2521, CP000822_1_2522